KBase model GCF_001444445.1: genome-scale metabolic model of Hoylesella enoeca

The model has 802 reactions, 820 metabolites and 454 genes. Metabolites by compartment: cytosol 778, extracellular space 42.
The model file names no subsystems; reactions are grouped by the subsystem or pathway that their identifiers have in BiGG, VMH, KEGG or MetaCyc, so a group may be only a fragment of its pathway.

Subsystems (reactions, genes):
- Reactions with no subsystem: 192, 150
- Purine metabolism: 48, 32
- Exchange and demand reactions: 44, 0
- Pyrimidine metabolism: 41, 34
- Glycerophospholipid metabolism: 32, 5
- Fatty acid biosynthesis: 29, 14
- Transport: 28, 14
- Lipopolysaccharide biosynthesis: 18, 11
- Porphyrin and chlorophyll metabolism: 18, 7
- Glycine, serine and threonine metabolism: 17, 18
- Phenylalanine, tyrosine and tryptophan biosynthesis: 17, 13
- Ubiquinone and other terpenoid-quinone biosynthesis: 14, 9
- Folate biosynthesis: 13, 9
- Nicotinate and nicotinamide metabolism: 13, 10
- Glycolysis / Gluconeogenesis: 12, 13
- Pantothenate and CoA biosynthesis: 12, 5
- Terpenoid backbone biosynthesis: 11, 8
- Amino sugar and nucleotide sugar metabolism: 11, 14
- Cysteine and methionine metabolism: 10, 7
- Lipopolysaccharide Biosynthesis / Recycling: 10, 0
- Riboflavin metabolism: 9, 4
- Pentose phosphate pathway: 9, 8
- Valine, leucine and isoleucine degradation: 8, 1
- Alanine, aspartate and glutamate metabolism: 8, 7
- Peptidoglycan biosynthesis: 7, 4
- Starch and sucrose metabolism: 7, 6
- Histidine metabolism: 7, 8
- Arginine and proline metabolism: 7, 2
- One carbon pool by folate: 6, 4
- Lysine biosynthesis: 6, 3
- Fructose and mannose metabolism: 5, 6
- Streptomycin biosynthesis: 5, 7
- Thiamine metabolism: 5, 4
- Inorganic Ion Transport and Metabolism: 5, 6
- Pyruvate metabolism: 5, 4
- Oxidative Phosphorylation: 4, 5
- Alternate Carbon Metabolism: 4, 5
- Vitamin B6 metabolism: 4, 5
- Transport, Inner Membrane: 4, 5
- Cofactor and Prosthetic Group Biosynthesis: 4, 1
- Propanoate metabolism: 4, 4
- Glyoxylate and dicarboxylate metabolism: 4, 2
- Valine, leucine and isoleucine biosynthesis: 4, 0
- Citrate cycle (TCA cycle): 3, 4
- Galactose metabolism: 3, 3
- D-Glutamine and D-glutamate metabolism: 3, 3
- Nitrogen metabolism: 3, 1
- Fatty Acid Degradation: 3, 0
- Methane metabolism: 2, 3
- Taurine and hypotaurine metabolism: 2, 2
- Transport, Vacuolar: 2, 1
- Carbon fixation in photosynthetic organisms: 2, 3
- superpathway of chorismate metabolism: 2, 1
- Citric Acid Cycle: 2, 2
- Glutathione metabolism: 2, 5
- D-Alanine metabolism: 2, 1
- aerobic respiration I (cytochrome c): 2, 3
- Transport, extracellular: 2, 1
- beta-Alanine metabolism: 2, 2
- long-chain fatty acid activation: 2, 4
- Caffeine metabolism: 2, 0
- Lipid A-core biosynthesis (E. coli K-12): 2, 0
- Valine, leucine, and isoleucine metabolism: 2, 0
- S-adenosyl-L-methionine cycle I: 1, 1
- superpathway of (Kdo)2-lipid A biosynthesis: 1, 1
- Purine and Pyrimidine Biosynthesis: 1, 2
- Peptidoglycan Metabolism: 1, 1
- Transport, periplasmatic: 1, 1
- Lipoic acid metabolism: 1, 1
- superoxide radicals degradation: 1, 1
- choline-O-sulfate degradation: 1, 1
- Lysine degradation: 1, 0
- Oxidoreduction of electron transfer metabolites: 1, 10
- rubber biosynthesis: 1, 2
- ATP biosynthesis: 1, 5
- Butanoate metabolism: 1, 4
- enterobacterial common antigen biosynthesis: 1, 1
- Central Metabolism: 1, 6
- Carbon fixation pathways in prokaryotes: 1, 2
- Channel-type facilitator: 1, 2
- Nucleotide Metabolism: 1, 1
- Aminobenzoate degradation: 1, 1
- superpathway of histidine, purine, and pyrimidine biosynthesis: 1, 2
- Biotin metabolism: 1, 1
- sedoheptulose bisphosphate bypass: 1, 1
- Fatty acid activation: 1, 4
- Phenylalanine metabolism: 1, 3
- Chloroalkane and chloroalkene degradation: 1, 0
- Fatty acid synthesis: 1, 0
- Toluene degradation: 1, 0
- L-lysine biosynthesis I: 1, 0
- Teichoic acid biosynthesis: 1, 0
- Proline Metabolism: 1, 0
- Synthesis and degradation of ketone bodies: 1, 0
- L-proline biosynthesis II (from arginine): 1, 0
- Sulfur metabolism: 1, 0
- superpathway of phospholipid biosynthesis I (bacteria): 1, 0
- superpathway of branched chain amino acid biosynthesis: 1, 0
- Fatty Acid Metabolism: 1, 0

Biomass reaction GramNegativeBiomass auto biomass: 35.5403 H2O + 40.1102 ATP + 0.00309647 NAD + 0.00309647 NADP + 0.00309647 CoA + 0.00309647 FAD + 0.00309647 Pyridoxal phosphate + 0.00309647 S-Adenosyl-L-methionine + 0.219088 L-Glutamate + 0.00309647 Heme + 0.00309647 Mn2+ + 0.50987 Glycine + 0.00309647 Zn2+ + 0.427934 L-Alanine + 0.135407 GTP + 0.285438 L-Lysine + 0.200831 L-Aspartate + 0.00309647 GSH + 0.00309647 Sulfate + 0.246697 L-Arginine + 0.0841036 CTP + 0.219088 L-Glutamine + 0.179456 L-Serine + 0.00309647 TPP + 0.00309647 Cu2+ + 0.127801 L-Methionine + 0.0908319 UTP + 0.00309647 Ca2+ + 0.0472019 L-Tryptophan + 0.154519 L-Phenylalanine + 0.120677 L-Tyrosine + 0.0761465 L-Cysteine + 0.00309647 Tetrahydrofolate + 0.00309647 Cl- + 0.375389 L-Leucine + 0.0171427 dATP + 0.00309647 Putrescine + 0.0792636 L-Histidine + 0.184355 L-Proline + 0.200831 L-Asparagine + 0.00309647 Co2+ + 0.352233 L-Valine + 0.211073 L-Threonine + 0.00309647 Calomide + 0.00309647 10-Formyltetrahydrofolate + 0.00309647 K+ + 0.00309647 Riboflavin + 0.0148998 dGTP + 0.00309647 Mg + 0.00309647 Spermidine + 0.241799 L-Isoleucine + 0.00309647 5-Methyltetrahydrofolate + 0.0148998 dCTP + 0.0171427 TTP + 0.00309647 Siroheme + 0.0250106 Bactoprenyl diphosphate + 0.00309647 Fe2+ + 0.00309647 fe3 + 0.00309647 ACP + 0.00309647 2-Demethylmenaquinone 8 + 0.0250106 core oligosaccharide lipid A + 0.00309647 Menaquinone 8 + 0.010648 phosphatidylethanolamine dioctadecanoyl + 0.010648 Phosphatidylglycerol dioctadecanoyl + 0.00309647 Ubiquinone-8 + 0.0250106 Peptidoglycan polymer (n subunits) + 0.010648 Diisoheptadecanoylphosphatidylethanolamine + 0.010648 Dianteisoheptadecanoylphosphatidylethanolamine + 0.010648 Diisoheptadecanoylphosphatidylglycerol + 0.010648 Dianteisoheptadecanoylphosphatidylglycerol + 0.010648 Stearoylcardiolipin (B. subtilis) + 0.010648 Isoheptadecanoylcardiolipin (B. subtilis) + 0.010648 Anteisoheptadecanoylcardiolipin (B. subtilis) + Protein biosynthesis + DNA replication + RNA transcription => 40 ADP + 39.9969 Phosphate + 0.484603 PPi + 40 H+ + 0.00309647 Dimethylbenzimidazole + 0.00309647 Cobinamide + Biomass + 0.00309647 apo-ACP + 0.0250106 Peptidoglycan polymer (n-1 subunits)